Pathway: Biosynthesis of cofactors - Streptomyces gardneri (part 1 of 2)
KEGG pathway sgx01240
Organism: Streptomyces gardneri (Prokaryotes > Bacteria > Actinomycetota > Streptomyces)
Derived from the reference map by orthology, which does not show that the pathway is active here.
Class: Pathway map

Heme biosynthesis, plants and bacteria, glutamate => heme (module M00121, complete in this genome):
1) L-Glutamate => L-Glutamyl-tRNA(Glu). tRNA(Glu) + L-Glutamate + ATP <=> L-Glutamyl-tRNA(Glu) + Diphosphate + AMP (R05578, EC 6.1.1.17). Catalysed by glutamyl-tRNA synthetase: H4W23_28405.
2) L-Glutamyl-tRNA(Glu) => (S)-4-Amino-5-oxopentanoate. L-Glutamyl-tRNA(Glu) + NADPH + H+ <=> (S)-4-Amino-5-oxopentanoate + tRNA(Glu) + NADP+ (R04109, EC 1.2.1.70). Catalysed by glutamyl-tRNA reductase: H4W23_17915.
3) (S)-4-Amino-5-oxopentanoate => 5-Aminolevulinate. 5-Aminolevulinate <=> (S)-4-Amino-5-oxopentanoate (R02272, EC 5.4.3.8). Catalysed by glutamate-1-semialdehyde 2,1-aminomutase: hemL (H4W23_17775), H4W23_37575.
4) 5-Aminolevulinate => Porphobilinogen. 2 5-Aminolevulinate <=> Porphobilinogen + 2 H2O (R00036, EC 4.2.1.24). Catalysed by porphobilinogen synthase: hemB (H4W23_17900).
5) Porphobilinogen => Hydroxymethylbilane. 4 Porphobilinogen + H2O <=> Hydroxymethylbilane + 4 Ammonia (R00084, EC 2.5.1.61). Catalysed by hydroxymethylbilane synthase: hemC (H4W23_17910).
6) Hydroxymethylbilane => Uroporphyrinogen III. Hydroxymethylbilane <=> Uroporphyrinogen III + H2O (R03165, EC 4.2.1.75). Catalysed by uroporphyrinogen-III synthase: H4W23_15735; uroporphyrinogen III methyltransferase / synthase: H4W23_17905.
7) Uroporphyrinogen III => Coproporphyrinogen III. Uroporphyrinogen III <=> Coproporphyrinogen III + 4 CO2 (R03197, EC 4.1.1.37). Catalysed by uroporphyrinogen decarboxylase: hemE (H4W23_30270).
8) Coproporphyrinogen III => Protoporphyrinogen IX. Coproporphyrinogen III + 2 S-Adenosyl-L-methionine <=> Protoporphyrinogen IX + 2 CO2 + 2 L-Methionine + 2 5'-Deoxyadenosine (R06895, EC 1.3.98.3). Catalysed by oxygen-independent coproporphyrinogen III oxidase: H4W23_32795.
9) Protoporphyrinogen IX => Protoporphyrin. Protoporphyrinogen IX + 3 Oxygen <=> Protoporphyrin + 3 Hydrogen peroxide (R03222, EC 1.3.3.4). Catalysed by protoporphyrinogen/coproporphyrinogen III oxidase: hemG (H4W23_30290). Alternatively: Protoporphyrinogen IX + 3 Quinone <=> Protoporphyrin + 3 Hydroquinone (R09489, EC 1.3.5.3). Catalysed by menaquinone-dependent protoporphyrinogen oxidase: H4W23_04300, H4W23_34530, H4W23_34730.
10) Protoporphyrin => Heme. Protoporphyrin + Fe2+ <=> Heme + 2 H+ (R00310, EC 4.98.1.1). Catalysed by protoporphyrin/coproporphyrin ferrochelatase: H4W23_29815.

Cobalamin biosynthesis, cobyrinate a,c-diamide => cobalamin (module M00122, complete in this genome):
1) Cob(II)yrinate a,c diamide => Adenosyl cobyrinate a,c diamide. 2 ATP + 2 Cob(II)yrinate a,c diamide + [Reduced NADPH---hemoprotein reductase] <=> 2 Triphosphate + 2 Adenosyl cobyrinate a,c diamide + [Oxidized NADPH---hemoprotein reductase] (R12184, EC 2.5.1.17). Catalysed by cob(I)alamin adenosyltransferase: H4W23_27500; cob(I)alamin adenosyltransferase: cobO (H4W23_09390).
2) Adenosyl cobyrinate a,c diamide => Adenosyl cobyrinate hexaamide. Adenosyl cobyrinate a,c diamide + 4 L-Glutamine + 4 ATP + 4 H2O <=> Adenosyl cobyrinate hexaamide + 4 L-Glutamate + 4 Orthophosphate + 4 ADP (R05225, EC 6.3.5.10). Catalysed by adenosylcobyric acid synthase: H4W23_09380.
3) Adenosyl cobyrinate hexaamide => Adenosyl cobinamide. ATP + Adenosyl cobyrinate hexaamide + (R)-1-Aminopropan-2-ol <=> ADP + Orthophosphate + Adenosyl cobinamide (R07302, EC 6.3.1.10). Catalysed by adenosylcobinamide-phosphate synthase: H4W23_09375.
4) Adenosyl cobinamide => Adenosyl cobinamide phosphate. Adenosyl cobinamide + ATP <=> Adenosyl cobinamide phosphate + ADP (R05221, EC 2.7.1.156). Catalysed by adenosylcobinamide kinase / adenosylcobinamide-phosphate guanylyltransferase: H4W23_10970. Alternatively: Adenosyl cobinamide + GTP <=> Adenosyl cobinamide phosphate + GDP (R06558, EC 2.7.1.156). Catalysed by adenosylcobinamide kinase / adenosylcobinamide-phosphate guanylyltransferase: H4W23_10970.
  Alternative to steps 3-4: Adenosyl cobyrinate hexaamide => Adenosyl cobinamide phosphate. Adenosyl cobyrinate hexaamide + D-1-Aminopropan-2-ol O-phosphate + ATP <=> Adenosyl cobinamide phosphate + ADP + Orthophosphate (R06529, EC 6.3.1.10). Catalysed by adenosylcobinamide-phosphate synthase: H4W23_09375.
5) Adenosyl cobinamide phosphate => Adenosine-GDP-cobinamide. Adenosyl cobinamide phosphate + GTP <=> Adenosine-GDP-cobinamide + Diphosphate (R05222, EC 2.7.7.62). Catalysed by adenosylcobinamide kinase / adenosylcobinamide-phosphate guanylyltransferase: H4W23_10970.
6) New starting compound: Dimethylbenzimidazole => N1-(5-Phospho-alpha-D-ribosyl)-5,6-dimethylbenzimidazole. Nicotinate D-ribonucleotide + Dimethylbenzimidazole <=> Nicotinate + N1-(5-Phospho-alpha-D-ribosyl)-5,6-dimethylbenzimidazole + H+ (R04148, EC 2.4.2.21). Catalysed by nicotinate-nucleotide--dimethylbenzimidazole phosphoribosyltransferase: cobT (H4W23_07680), cobT (H4W23_10975).
7) N1-(5-Phospho-alpha-D-ribosyl)-5,6-dimethylbenzimidazole => alpha-Ribazole. N1-(5-Phospho-alpha-D-ribosyl)-5,6-dimethylbenzimidazole + H2O <=> alpha-Ribazole + Orthophosphate (R04594, EC 3.1.3.73). Catalysed by ribonuclease H / adenosylcobalamin/alpha-ribazole phosphatase: H4W23_11810.
8) Adenosine-GDP-cobinamide + alpha-Ribazole => Cobamide coenzyme. Cobamide coenzyme + GMP <=> Adenosine-GDP-cobinamide + alpha-Ribazole (R05223, EC 2.7.8.26). Catalysed by adenosylcobinamide-GDP ribazoletransferase: H4W23_10995.

Heme biosynthesis, bacteria, glutamyl-tRNA => coproporphyrin III => heme (module M00926, complete in this genome):
1) L-Glutamyl-tRNA(Glu) => (S)-4-Amino-5-oxopentanoate. Reaction R04109 (H4W23_17915), as in step 2 of module M00121.
2) (S)-4-Amino-5-oxopentanoate => 5-Aminolevulinate. Reaction R02272 (hemL, H4W23_37575), as in step 3 of module M00121.
3) 5-Aminolevulinate => Porphobilinogen. Reaction R00036 (hemB), as in step 4 of module M00121.
4) Porphobilinogen => Hydroxymethylbilane. Reaction R00084 (hemC), as in step 5 of module M00121.
5) Hydroxymethylbilane => Uroporphyrinogen III. Reaction R03165 (H4W23_15735, H4W23_17905), as in step 6 of module M00121.
6) Uroporphyrinogen III => Coproporphyrinogen III. Reaction R03197 (hemE), as in step 7 of module M00121.
7) Coproporphyrinogen III => Coproporphyrin III. Coproporphyrinogen III + 3 Oxygen <=> Coproporphyrin III + 3 Hydrogen peroxide (R04178, EC 1.3.3.15). Catalysed by protoporphyrinogen/coproporphyrinogen III oxidase: hemG.
8) Coproporphyrin III => Fe-coproporphyrin III. Fe-coproporphyrin III + 2 H+ <=> Coproporphyrin III + Fe2+ (R11329, EC 4.99.1.9). Catalysed by protoporphyrin/coproporphyrin ferrochelatase: H4W23_29815.
9) Fe-coproporphyrin III => Heme. Fe-coproporphyrin III + 2 Hydrogen peroxide <=> Heme + 2 CO2 + 4 H2O (R11522, EC 1.3.98.5). Catalysed by hydrogen peroxide-dependent heme synthase: H4W23_30295.

Siroheme biosynthesis, glutamyl-tRNA => siroheme (module M00846, complete in this genome):
1) L-Glutamyl-tRNA(Glu) => (S)-4-Amino-5-oxopentanoate. Reaction R04109 (H4W23_17915), as in step 2 of module M00121.
2) (S)-4-Amino-5-oxopentanoate => 5-Aminolevulinate. Reaction R02272 (hemL, H4W23_37575), as in step 3 of module M00121.
3) 5-Aminolevulinate => Porphobilinogen. Reaction R00036 (hemB), as in step 4 of module M00121.
4) Porphobilinogen => Hydroxymethylbilane. Reaction R00084 (hemC), as in step 5 of module M00121.
5) Hydroxymethylbilane => Uroporphyrinogen III. Reaction R03165 (H4W23_15735, H4W23_17905), as in step 6 of module M00121.
6) Uroporphyrinogen III => Precorrin 2. 2 S-Adenosyl-L-methionine + Uroporphyrinogen III <=> 2 S-Adenosyl-L-homocysteine + Precorrin 2 (R03194, EC 2.1.1.107). Catalysed by uroporphyrin-III C-methyltransferase / precorrin-2 dehydrogenase / sirohydrochlorin ferrochelatase: cobA (H4W23_07675); uroporphyrinogen III methyltransferase / synthase: H4W23_17905.
7) Precorrin 2 => Sirohydrochlorin. Precorrin 2 + NAD+ <=> Sirohydrochlorin + NADH + H+ (R03947, EC 1.3.1.76). Catalysed by uroporphyrin-III C-methyltransferase / precorrin-2 dehydrogenase / sirohydrochlorin ferrochelatase: cobA.
8) Sirohydrochlorin => Siroheme. Siroheme + 2 H+ <=> Fe2+ + Sirohydrochlorin (R02864, EC 4.99.1.4). Catalysed by uroporphyrin-III C-methyltransferase / precorrin-2 dehydrogenase / sirohydrochlorin ferrochelatase: cobA.

NAD biosynthesis, aspartate => quinolinate => NAD (module M00115, complete in this genome):
1) L-Aspartate => Iminoaspartate. L-Aspartate + Oxygen <=> Iminoaspartate + Hydrogen peroxide (R00481, EC 1.4.3.16). Catalysed by L-aspartate oxidase: H4W23_18185.
2) Iminoaspartate => Quinolinate. Quinolinate + 2 H2O + Orthophosphate <=> Iminoaspartate + Glycerone phosphate (R04292, EC 2.5.1.72). Catalysed by quinolinate synthase: nadA (H4W23_10925).
3) Quinolinate => Nicotinate D-ribonucleotide. Nicotinate D-ribonucleotide + Diphosphate + CO2 <=> Quinolinate + 5-Phospho-alpha-D-ribose 1-diphosphate (R03348, EC 2.4.2.19). Catalysed by nicotinate-nucleotide pyrophosphorylase (carboxylating): H4W23_18180.
4) Nicotinate D-ribonucleotide => Deamino-NAD+. ATP + Nicotinate D-ribonucleotide <=> Diphosphate + Deamino-NAD+ (R03005, EC 2.7.7.18). Catalysed by nicotinate-nucleotide adenylyltransferase: H4W23_13935.
5) Deamino-NAD+ => NAD+. ATP + Deamino-NAD+ + Ammonia <=> AMP + Diphosphate + NAD+ (R00189, EC 6.3.1.5). Catalysed by NAD+ synthase: nadE (H4W23_36470). Alternatively: ATP + Deamino-NAD+ + L-Glutamine + H2O <=> AMP + Diphosphate + NAD+ + L-Glutamate (R00257, EC 6.3.5.1). Catalysed by NAD+ synthase (glutamine-hydrolysing): H4W23_11350.

Menaquinone biosynthesis, futalosine pathway (module M00930, complete in this genome):
1) Chorismate => 3-[(1-Carboxyvinyl)oxy]benzoate. Chorismate <=> 3-[(1-Carboxyvinyl)oxy]benzoate + H2O (R10666, EC 4.2.1.151). Catalysed by chorismate dehydratase: H4W23_23530.
2) 3-[(1-Carboxyvinyl)oxy]benzoate => 6-Amino-6-deoxyfutalosine. S-Adenosyl-L-methionine + 3-[(1-Carboxyvinyl)oxy]benzoate + H2O <=> 6-Amino-6-deoxyfutalosine + L-Methionine + HCO3- (R10667, EC 2.5.1.120). Catalysed by aminodeoxyfutalosine synthase: mqnE (H4W23_17575).
3) 6-Amino-6-deoxyfutalosine => Futalosine. 6-Amino-6-deoxyfutalosine + H2O <=> Futalosine + Ammonia (R10695, EC 3.5.4.40). Catalysed by aminodeoxyfutalosine deaminase: H4W23_28860.
4) Futalosine => Dehypoxanthine futalosine. Futalosine + H2O <=> Dehypoxanthine futalosine + Hypoxanthine (R08587, EC 3.2.2.26). Catalysed by futalosine hydrolase: H4W23_22895.
5) Dehypoxanthine futalosine => Cyclic dehypoxanthine futalosine. Dehypoxanthine futalosine + S-Adenosyl-L-methionine <=> Cyclic dehypoxanthine futalosine + 5'-Deoxyadenosine + L-Methionine (R08588, EC 1.21.98.1). Catalysed by cyclic dehypoxanthinyl futalosine synthase: mqnC (H4W23_23535).
6) Cyclic dehypoxanthine futalosine => 1,4-Dihydroxy-6-naphthoate. Cyclic dehypoxanthine futalosine <=> 1,4-Dihydroxy-6-naphthoate + Glycerone (R08589, EC 4.1.99.29). Catalysed by 5,8-dihydroxy-2-naphthoate synthase: H4W23_22890.

Pyrimidine ribonucleotide biosynthesis, UMP => UDP/UTP,CDP/CTP (module M00052, complete in this genome):
1) UMP <=> UDP. ATP + UMP <=> ADP + UDP (R00158, EC 2.7.4.22). Catalysed by uridylate kinase: H4W23_28750.
2) UDP <=> UTP. ATP + UDP <=> ADP + UTP (R00156, EC 2.7.4.6). Catalysed by nucleoside-diphosphate kinase: ndk (H4W23_14095).
3) UTP => CTP. ATP + UTP + Ammonia <=> ADP + Orthophosphate + CTP (R00571, EC 6.3.4.2). Catalysed by CTP synthase: H4W23_08950. Alternatively: ATP + UTP + L-Glutamine + H2O <=> ADP + Orthophosphate + CTP + L-Glutamate (R00573, EC 6.3.4.2). Catalysed by CTP synthase: H4W23_08950.
4) CTP <=> CDP. ATP + CDP <=> ADP + CTP (R00570, EC 2.7.4.6). Catalysed by nucleoside-diphosphate kinase: ndk.

Pantothenate biosynthesis, valine/L-aspartate => pantothenate (module M00119, complete in this genome):
1) L-Valine <=> 3-Methyl-2-oxobutanoic acid. L-Valine + 2-Oxoglutarate <=> 3-Methyl-2-oxobutanoic acid + L-Glutamate (R01214, EC 2.6.1.42). Catalysed by branched-chain amino acid aminotransferase: H4W23_05225, H4W23_07610, H4W23_28260, H4W23_36140.
2) 3-Methyl-2-oxobutanoic acid => 2-Dehydropantoate. 5,10-Methylenetetrahydrofolate + 3-Methyl-2-oxobutanoic acid + H2O <=> Tetrahydrofolate + 2-Dehydropantoate (R01226, EC 2.1.2.11). Catalysed by 3-methyl-2-oxobutanoate hydroxymethyltransferase: panB (H4W23_11375).
3) 2-Dehydropantoate => (R)-Pantoate. (R)-Pantoate + NADP+ <=> 2-Dehydropantoate + NADPH + H+ (R02472, EC 1.1.1.169). Catalysed by 2-dehydropantoate 2-reductase: H4W23_01325, H4W23_33975.
4) New starting compound: L-Aspartate => beta-Alanine. L-Aspartate <=> beta-Alanine + CO2 (R00489, EC 4.1.1.11). Catalysed by aspartate 1-decarboxylase: H4W23_35445.
5) (R)-Pantoate + beta-Alanine => Pantothenate. ATP + (R)-Pantoate + beta-Alanine <=> AMP + Diphosphate + Pantothenate (R02473, EC 6.3.2.1). Catalysed by pantoate--beta-alanine ligase: H4W23_18190.

Coenzyme A biosynthesis, pantothenate => CoA (module M00120, complete in this genome):
1) Pantothenate => D-4'-Phosphopantothenate. ATP + Pantothenate <=> ADP + D-4'-Phosphopantothenate (R03018, EC 2.7.1.33). Catalysed by type I pantothenate kinase: H4W23_24370; type III pantothenate kinase: H4W23_18175.
2) D-4'-Phosphopantothenate => (R)-4'-Phosphopantothenoyl-L-cysteine. CTP + D-4'-Phosphopantothenate + L-Cysteine <=> CMP + Diphosphate + (R)-4'-Phosphopantothenoyl-L-cysteine (R04231, EC 6.3.2.5). Catalysed by phosphopantothenoylcysteine decarboxylase / phosphopantothenate---cysteine ligase: coaBC (H4W23_07255).
3) (R)-4'-Phosphopantothenoyl-L-cysteine => Pantetheine 4'-phosphate. (R)-4'-Phosphopantothenoyl-L-cysteine <=> Pantetheine 4'-phosphate + CO2 (R03269, EC 4.1.1.36). Catalysed by phosphopantothenoylcysteine decarboxylase / phosphopantothenate---cysteine ligase: coaBC.
4) Pantetheine 4'-phosphate => Dephospho-CoA. ATP + Pantetheine 4'-phosphate <=> Diphosphate + Dephospho-CoA (R03035, EC 2.7.7.3). Catalysed by pantetheine-phosphate adenylyltransferase: coaD (H4W23_28530).
5) Dephospho-CoA => CoA. ATP + Dephospho-CoA <=> ADP + CoA (R00130, EC 2.7.1.24). Catalysed by dephospho-CoA kinase: H4W23_10020.

Biotin biosynthesis, pimeloyl-ACP/CoA => biotin (module M00123, complete in this genome):
1) Pimeloyl-[acyl-carrier protein] => 8-Amino-7-oxononanoate. Pimeloyl-[acyl-carrier protein] + L-Alanine <=> 8-Amino-7-oxononanoate + Acyl-carrier protein + CO2 (R10124, EC 2.3.1.47). Catalysed by 8-amino-7-oxononanoate synthase: H4W23_06100.
2) New starting compound: Pimeloyl-CoA => 8-Amino-7-oxononanoate. Pimeloyl-CoA + L-Alanine <=> 8-Amino-7-oxononanoate + CoA + CO2 (R03210, EC 2.3.1.47). Catalysed by 8-amino-7-oxononanoate synthase: H4W23_06100.
3) 8-Amino-7-oxononanoate => 7,8-Diaminononanoate. S-Adenosyl-L-methionine + 8-Amino-7-oxononanoate <=> S-Adenosyl-4-methylthio-2-oxobutanoate + 7,8-Diaminononanoate (R03231, EC 2.6.1.62). Catalysed by adenosylmethionine---8-amino-7-oxononanoate aminotransferase: H4W23_06110.
4) 7,8-Diaminononanoate => Dethiobiotin. ATP + 7,8-Diaminononanoate + CO2 <=> ADP + Orthophosphate + Dethiobiotin (R03182, EC 6.3.3.3). Catalysed by dethiobiotin synthetase: bioD (H4W23_06115).
5) Dethiobiotin => Biotin. Dethiobiotin + Sulfur donor + 2 S-Adenosyl-L-methionine + 2 e- + 2 H+ <=> Biotin + 2 L-Methionine + 2 5'-Deoxyadenosine (R01078, EC 2.8.1.6). Catalysed by biotin synthase: bioB (H4W23_06105).

Adenine ribonucleotide biosynthesis, IMP => ADP,ATP (module M00049, complete in this genome):
1) IMP => N6-(1,2-Dicarboxyethyl)-AMP. GTP + IMP + L-Aspartate <=> GDP + Orthophosphate + N6-(1,2-Dicarboxyethyl)-AMP (R01135, EC 6.3.4.4). Catalysed by adenylosuccinate synthase: H4W23_19100.
2) N6-(1,2-Dicarboxyethyl)-AMP => AMP. N6-(1,2-Dicarboxyethyl)-AMP <=> Fumarate + AMP (R01083, EC 4.3.2.2). Catalysed by adenylosuccinate lyase: H4W23_06155.
3) AMP => ADP. ATP + AMP <=> 2 ADP (R00127, EC 2.7.4.3). Catalysed by adenylate kinase: H4W23_24295.
4) ADP => ATP. ATP + NDP <=> ADP + Nucleoside triphosphate (R00331, EC 2.7.4.6). Catalysed by nucleoside-diphosphate kinase: ndk.

Lipoic acid biosynthesis, plants and bacteria, octanoyl-ACP => dihydrolipoyl-E2/H (module M00881, complete in this genome):
1) Octanoyl-[acp] => [Lipoyl-carrier protein E2]-N6-octanoyl-L-lysine. Octanoyl-[acp] + Lipoyl-carrier protein E2 <=> [Lipoyl-carrier protein E2]-N6-octanoyl-L-lysine + Acyl-carrier protein (R12427, EC 2.3.1.181). Catalysed by lipoyl(octanoyl) transferase: lipB (H4W23_11095).
2) [Lipoyl-carrier protein E2]-N6-octanoyl-L-lysine => Enzyme N6-(dihydrolipoyl)lysine. [Lipoyl-carrier protein E2]-N6-octanoyl-L-lysine + [Fe-S] cluster scaffold protein carrying a [4Fe-4S]2+ cluster + 2 S-Adenosyl-L-methionine + 2 Reduced [2Fe-2S] ferredoxin + 8 H+ <=> Enzyme N6-(dihydrolipoyl)lysine + [Fe-S] cluster scaffold protein + 2 Hydrogen sulfide + 4 Fe2+ + 2 L-Methionine + 2 5'-Deoxyadenosine + 2 Oxidized [2Fe-2S] ferredoxin (R12423, EC 2.8.1.8). Catalysed by lipoyl synthase: lipA (H4W23_11100).
3) From the substrate of step 1: Octanoyl-[acp] => [Glycine cleavage system H]-N6-octanoyl-L-lysine. Octanoyl-[acp] + Glycine cleavage system H <=> [Glycine cleavage system H]-N6-octanoyl-L-lysine + Acyl-carrier protein (R12428, EC 2.3.1.181). Catalysed by lipoyl(octanoyl) transferase: lipB.
4) [Glycine cleavage system H]-N6-octanoyl-L-lysine => Dihydrolipoylprotein. [Glycine cleavage system H]-N6-octanoyl-L-lysine + [Fe-S] cluster scaffold protein carrying a [4Fe-4S]2+ cluster + 2 S-Adenosyl-L-methionine + 2 Reduced [2Fe-2S] ferredoxin + 8 H+ <=> Dihydrolipoylprotein + [Fe-S] cluster scaffold protein + 2 Hydrogen sulfide + 4 Fe2+ + 2 L-Methionine + 2 5'-Deoxyadenosine + 2 Oxidized [2Fe-2S] ferredoxin (R12424, EC 2.8.1.8). Catalysed by lipoyl synthase: lipA.

Cobalamin biosynthesis, aerobic, uroporphyrinogen III => precorrin 2 => cobyrinate a,c-diamide (module M00925, partly present):
1) Uroporphyrinogen III => Precorrin 2. Reaction R03194 (cobA, H4W23_17905), as in step 6 of module M00846.
2) Precorrin 2 => Precorrin 3A. S-Adenosyl-L-methionine + Precorrin 2 <=> S-Adenosyl-L-homocysteine + Precorrin 3A + H+ (R03948, EC 2.1.1.130). Catalysed by precorrin-2 C20-methyltransferase / precorrin-3B C17-methyltransferase: cobJ (H4W23_19600).
3) Precorrin 3A => Precorrin 3B. Precorrin 3A + Oxygen + NADH + H+ <=> Precorrin 3B + NAD+ + H2O (R05217, EC 1.14.13.83). Catalysed by precorrin-3B synthase: H4W23_19590.
4) Precorrin 3B => Precorrin 4. S-Adenosyl-L-methionine + Precorrin 3B <=> S-Adenosyl-L-homocysteine + Precorrin 4 (R05180, EC 2.1.1.131). Catalysed by precorrin-2 C20-methyltransferase / precorrin-3B C17-methyltransferase: cobJ.
5) Precorrin 4 => Precorrin 5. S-Adenosyl-L-methionine + Precorrin 4 <=> S-Adenosyl-L-homocysteine + Precorrin 5 (R05181, EC 2.1.1.133). Catalysed by precorrin-4/cobalt-precorrin-4 C11-methyltransferase: cobM (H4W23_19635).
6) Precorrin 5 => Precorrin 6X. Reaction R05219. No gene is listed for this step.
7) Precorrin 6X => Precorrin 6Y. Precorrin 6Y + NADP+ <=> Precorrin 6X + NADPH + H+ (R05150, EC 1.3.1.54). Catalysed by precorrin-6A/cobalt-precorrin-6A reductase: H4W23_19615.
8) Precorrin 6Y => Precorrin 8X. 2 S-Adenosyl-L-methionine + Precorrin 6Y <=> 2 S-Adenosyl-L-homocysteine + Precorrin 8X + CO2 (R05149, EC 2.1.1.132). Catalysed by precorrin-6B C5,15-methyltransferase / cobalt-precorrin-6B C5,C15-methyltransferase: cbiE (H4W23_07685), H4W23_19640.
9) Precorrin 8X <=> Hydrogenobyrinate (R05177, EC 5.4.99.61). Catalysed by precorrin-8X/cobalt-precorrin-8 methylmutase: H4W23_19595.
10) Hydrogenobyrinate => Hydrogenobyrinate a,c diamide. Hydrogenobyrinate + 2 L-Glutamine + 2 ATP + 2 H2O <=> Hydrogenobyrinate a,c diamide + 2 Orthophosphate + 2 L-Glutamate + 2 ADP (R05224, EC 6.3.5.9). Catalysed by cobyrinic acid a,c-diamide synthase: H4W23_09395.
11) Hydrogenobyrinate a,c diamide => Cob(II)yrinate a,c diamide. Hydrogenobyrinate a,c diamide + Cobalt ion + ATP + H2O <=> Cob(II)yrinate a,c diamide + Orthophosphate + ADP + H+ (R05227, EC 6.6.1.2). Catalysed by cobaltochelatase CobN: cobN (H4W23_19585).

Riboflavin biosynthesis, plants and bacteria, GTP => riboflavin/FMN/FAD (module M00125, partly present):
1) GTP => 2,5-Diamino-6-(5-phospho-D-ribosylamino)pyrimidin-4(3H)-one. GTP + 4 H2O <=> Formate + 2,5-Diamino-6-(5-phospho-D-ribosylamino)pyrimidin-4(3H)-one + 2 Orthophosphate (R00425, EC 3.5.4.25). Catalysed by 3,4-dihydroxy 2-butanone 4-phosphate synthase / GTP cyclohydrolase II: H4W23_07110.
2) 2,5-Diamino-6-(5-phospho-D-ribosylamino)pyrimidin-4(3H)-one => 5-Amino-6-(5'-phosphoribosylamino)uracil. 2,5-Diamino-6-(5-phospho-D-ribosylamino)pyrimidin-4(3H)-one + H2O <=> 5-Amino-6-(5'-phosphoribosylamino)uracil + Ammonia (R03459, EC 3.5.4.26). Catalysed by diaminohydroxyphosphoribosylaminopyrimidine deaminase / 5-amino-6-(5-phosphoribosylamino)uracil reductase: ribD (H4W23_07125).
3) 5-Amino-6-(5'-phosphoribosylamino)uracil => 5-Amino-6-(5'-phospho-D-ribitylamino)uracil. 5-Amino-6-(5'-phospho-D-ribitylamino)uracil + NADP+ <=> 5-Amino-6-(5'-phosphoribosylamino)uracil + NADPH + H+ (R03458, EC 1.1.1.193). Catalysed by diaminohydroxyphosphoribosylaminopyrimidine deaminase / 5-amino-6-(5-phosphoribosylamino)uracil reductase: ribD.
4) 5-Amino-6-(5'-phospho-D-ribitylamino)uracil => 5-Amino-6-(1-D-ribitylamino)uracil. Reaction R07280. No gene is listed for this step.
5) New starting compound: D-Ribulose 5-phosphate => L-3,4-Dihydroxybutan-2-one 4-phosphate. D-Ribulose 5-phosphate <=> L-3,4-Dihydroxybutan-2-one 4-phosphate + Formate (R07281, EC 4.1.99.12). Catalysed by 3,4-dihydroxy 2-butanone 4-phosphate synthase / GTP cyclohydrolase II: H4W23_07110.
6) 5-Amino-6-(1-D-ribitylamino)uracil + L-3,4-Dihydroxybutan-2-one 4-phosphate => 6,7-Dimethyl-8-(D-ribityl)lumazine. 5-Amino-6-(1-D-ribitylamino)uracil + L-3,4-Dihydroxybutan-2-one 4-phosphate <=> 6,7-Dimethyl-8-(D-ribityl)lumazine + 2 H2O + Orthophosphate (R04457, EC 2.5.1.78). Catalysed by 6,7-dimethyl-8-ribityllumazine synthase: H4W23_07105.
7) 6,7-Dimethyl-8-(D-ribityl)lumazine => Riboflavin. 2 6,7-Dimethyl-8-(D-ribityl)lumazine <=> Riboflavin + 5-Amino-6-(1-D-ribitylamino)uracil (R00066, EC 2.5.1.9). Catalysed by riboflavin synthase: H4W23_07120.
8) Riboflavin => FMN. ATP + Riboflavin <=> ADP + FMN (R00549, EC 2.7.1.26). Catalysed by riboflavin kinase / FMN adenylyltransferase: H4W23_29055.
9) FMN => FAD. ATP + FMN <=> Diphosphate + FAD (R00161, EC 2.7.7.2). Catalysed by riboflavin kinase / FMN adenylyltransferase: H4W23_29055.
